Protein export - Streptomyces sp. Go-475
KEGG pathway stpg03060
Organism: Streptomyces sp. Go-475 (Prokaryotes > Bacteria > Actinomycetota > Streptomyces)
Genes are placed on KEGG's reference pathway by orthology. The organism may not use every step.
Only part of this genome's gene assignments is listed here.
Class: Genetic Information Processing > Folding, sorting and degradation

The protein export is the active transport of proteins from the cytoplasm to the exterior of the cell, or to the periplasmic compartment in Gram-negative bacteria. The sec dependent pathway is the general protein export system that transports newly synthesized proteins into or across the cell membrane. The translocation channel is formed from a conserved trimeric membrane protein complex, called the Sec61/SecY complex. The twin-arginine translocation (Tat) pathway is another protein transport system that transports folded proteins in bacteria, archaea, and chloroplasts. Many Tat systems comprise three functionally different membrane proteins, TatA, TatB, and TatC, but TatA and TatE seem to have overlapping functions, with TatA having by far the more important role.

Genes:
- arsA1 (C1703_09950): arsenite/tail-anchored protein-transporting ATPase [K01551; EC 7.3.2.7, 7.3.-.-]
- ffs (C1703_18720): signal recognition particle 4.5S RNA [K01983]
- ftsY (C1703_28330): fused signal recognition particle receptor [K03110]
- tatAd (C1703_06820): sec-independent protein translocase protein TatA [K03116]
